820.5511 (emmamglass/PATHGENN): Pentose and glucuronate interconversions
Organism: Bacteroides uniformis
18 reactions and 30 genes.
The model file names no subsystems; reactions are grouped by the subsystem or pathway that their identifiers have in BiGG, VMH, KEGG or MetaCyc, so a group may be only a fragment of its pathway.
The model names genes by KEGG entries, such as bun:Bun01g_00240. These are probably homologs, not this organism's own genes.

reaction | equation | compartment | EC | gene rule | PMID
D-mannonate hydro-lyase | D-Mannonate -> 2-keto-3-deoxygluconate + H2O | cytosol | 4.2.1.8 | bun:Bun01g_00240 or bun:Bun01g_09320 | -
2-Dehydro-3-deoxy-D-gluconate:NAD+ 5-oxidoreductase | NAD + 2-keto-3-deoxygluconate <-> 2,5-Diketo-3-deoxy-D-gluconate + NADH + H+ | cytosol | 1.1.1.125, 1.1.1.127 | cate:C2869_03890 or aal:EP13_15365 or pmuc:ING2E5A_0403 or pus:CKA81_12685 or fmg:HYN48_00315 | -
5-Dehydro-4-deoxy-D-glucuronate ketol-isomerase | 5-Dehydro-4-deoxy-D-glucuronate <-> 2,5-Diketo-3-deoxy-D-gluconate | cytosol | 5.3.1.17 | bun:Bun01g_15840 or bhf:C3V43_08265 | -
D-Altronate:NAD+ 3-oxidoreductase | D-Altronate + NAD <-> D-Tagaturonate + NADH + H+ | cytosol | 1.1.1.58 | bun:Bun01g_27730 or bdo:EL88_08810 | -
D-Galacturonate aldose-ketose-isomerase | galacturonate <-> D-Tagaturonate | cytosol | 5.3.1.12 | bun:Bun01g_27700 | -
beta-D-glucuronoside glucuronosohydrolase | Glucuronide + H2O <-> Alcohol + beta-D-Glucuronic acid | cytosol | 3.2.1.31 | fjo:Fjoh_2082 or bun:Bun01g_01060 | -
D-glucuronate aldose-ketose-isomerase | beta-D-Glucuronic acid <-> D-Fructuronate | cytosol | 5.3.1.12 | bun:Bun01g_27700 | -
ATP:D-ribulose 5-phosphotransferase | alpha-D-Ribulose + ATP <-> ADP + H+ + D-Ribulose5-phosphate | cytosol | 2.7.1.16 | lpl:lp_3556 or bun:Bun01g_08200 or bun:Bun01g_08140 | -
2,3-cis-polyol(DPN) dehydrogenase (C3-5) | Xylitol + NAD <-> NADH + H+ + D-Lyxulose | cytosol | 1.1.1.9 | grc:GI584_05290 or bvo:Pan97_27970 | -
Xylulokinase | D-Lyxulose + ATP <-> ADP + H+ + D-Xylulose5-phosphate | cytosol | 2.7.1.17 | bun:Bun01g_27380 | -
L-ribulose-5-phosphate 4-epimerase | L-ribulose-5-phosphate <-> D-Xylulose5-phosphate | cytosol | 5.1.3.4 | myr:MYRA21_3191 or bun:Bun01g_21780 | -
D-xylose aldose-ketose-isomerase | alpha-D-Xylose <-> D-Lyxulose | cytosol | 5.3.1.5 | bun:Bun01g_27390 | -
D-Lyxose aldose-ketose-isomerase | D-Lyxulose <-> alpha-D-Lyxose | cytosol | 5.3.1.15 | ada:A5CPEGH6_11760 | -
D-Altronate Hydro-Lyase (2-Dehydro-3-Deoxy-D-Gluconate-Forming) | D-Altronate -> H2O + 2-keto-3-deoxygluconate | cytosol | 4.2.1.7 | bsa:Bacsa_3560 or bun:Bun01g_29710 | -
L-Arabinose aldose-ketose-isomerase | alpha-L-Arabinose <-> L-Ribulose | cytosol | 5.3.1.4 | bun:Bun01g_21770 or ibu:IB211_03163c | -
ATP:L-ribulose 5-phosphotransferase | L-Ribulose + ATP <-> L-ribulose-5-phosphate + ADP + H+ | cytosol | 2.7.1.16 | lpl:lp_3556 or bun:Bun01g_08200 or bun:Bun01g_08140 | -
Atp:L-Xylulose 1-Phosphotransferase | L-Lyxulose + ATP <-> L-Xylulose 1-phosphate + ADP + H+ | cytosol | 2.7.1.5 | bun:Bun01g_02970 | -
L-Xylulose 1-Phosphate Glycolaldehyde-Lyase (Glycerone-Phosphate-Forming) | L-Xylulose 1-phosphate <-> Glycerone-phosphate + Glycolaldehyde | cytosol | 4.1.2.19 | bun:Bun01g_02940 | -

Genes: bun:Bun01g_00240, bun:Bun01g_09320, myr:MYRA21_3191, bun:Bun01g_21780, bun:Bun01g_27730, bdo:EL88_08810, bun:Bun01g_27380, fjo:Fjoh_2082, bun:Bun01g_01060, lpl:lp_3556, bun:Bun01g_08200, bun:Bun01g_08140, bun:Bun01g_15840, bhf:C3V43_08265, cate:C2869_03890, aal:EP13_15365, pmuc:ING2E5A_0403, pus:CKA81_12685, fmg:HYN48_00315, grc:GI584_05290, bvo:Pan97_27970, bsa:Bacsa_3560, bun:Bun01g_29710, bun:Bun01g_21770, ibu:IB211_03163c, bun:Bun01g_27390, bun:Bun01g_02970, bun:Bun01g_27700, ada:A5CPEGH6_11760, bun:Bun01g_02940